One subsystem of Hyphomicrobium-nitrativorans (paromita98/RECONSTRUCTION-OF-GENOME-SCALE-METABOLIC-MODEL), a genome-scale metabolic model of Hyphomicrobium nitrativorans: 42 reactions and 3 genes.

reaction | equation | compartment | EC | gene rule | PMID
Succinyl-CoA:acetyl-CoA C-acyltransferase | CoA + 3-Oxoadipyl-CoA => Acetyl-CoA + Succinyl-CoA | cytosol | 2.3.1.9, 2.3.1.16 | NC_022997_1_2401796_2400543 | -
(S)-3-Hydroxybutanoyl-CoA:NAD+ oxidoreductase | NAD + (S)-3-Hydroxybutyryl-CoA <=> H+ + NADH + Acetoacetyl-CoA | cytosol | 1.1.1.35 | NC_022997_1_2403866_2401920 | -
3-Hydroxypropionyl-CoA hydro-lyase | 3-Hydroxypropanoyl-CoA <=> H2O + Acrylyl-CoA | cytosol | 4.2.1.17 | NC_022997_1_2403845_2401908 | -
3-Hydroxyisopentyl-CoA hydro-lyase | 3-Hydroxyisovaleryl-CoA <=> H+ + H2O + Dimethylacryloyl-CoA | cytosol | 4.2.1.17 | NC_022997_1_2403845_2401908 | -
(S)-3-Hydroxydodecanoyl-CoA hydro-lyase | (S)-3-Hydroxydodecanoyl-CoA <=> H2O + (2E)-Dodecenoyl-CoA | cytosol | 4.2.1.17 | NC_022997_1_2403845_2401908 | -
(2S,3S)-3-Hydroxy-2-methylbutanoyl-CoA hydro-liase | 2-methyl-3-hydroxy-butyryl-CoA <=> H2O + Tiglyl-CoA | cytosol | 4.2.1.17 | NC_022997_1_2403845_2401908 | -
Enoyl-CoA-hydratase-1 | H+ + H2O + Tiglyl-CoA <=> 3-Hydroxy-2-methyl-butyryl-CoA | cytosol | 4.2.1.17 | NC_022997_1_2403845_2401908 | -
(S)-3-Hydroxyisobutyryl-CoA hydro-lyase | H2O + Methacrylyl-CoA <=> (S)-3-Hydroxyisobutyryl-CoA | cytosol | 4.2.1.17 | NC_022997_1_2403845_2401908 | -
(S)-3-Hydroxyhexadecanoyl-CoA:NAD+ oxidoreductase | NAD + (S)-3-Hydroxyhexadecanoyl-CoA <=> H+ + NADH + 3-Oxopalmitoyl-CoA | cytosol | 1.1.1.35 | NC_022997_1_2403866_2401920 | -
(S)-3-Hydroxyhexadecanoyl-CoA hydro-lyase | (S)-3-Hydroxyhexadecanoyl-CoA <=> H2O + (2E)-Hexadecenoyl-CoA | cytosol | 4.2.1.17 | NC_022997_1_2403845_2401908 | -
(S)-3-Hydroxydodecanoyl-CoA:NAD+ oxidoreductase | NAD + (S)-3-Hydroxydodecanoyl-CoA <=> H+ + NADH + 3-Oxododecanoyl-CoA | cytosol | 1.1.1.35 | NC_022997_1_2403866_2401920 | -
(S)-Hydroxydecanoyl-CoA:NAD+ oxidoreductase | NAD + (S)-Hydroxydecanoyl-CoA <=> H+ + NADH + 3-Oxodecanoyl-CoA | cytosol | 1.1.1.35 | NC_022997_1_2403866_2401920 | -
(S)-Hydroxydecanoyl-CoA hydro-lyase | (S)-Hydroxydecanoyl-CoA <=> H2O + (2E)-Decenoyl-CoA | cytosol | 4.2.1.17 | NC_022997_1_2403845_2401908 | -
(S)-Hydroxyoctanoyl-CoA:NAD+ oxidoreductase | NAD + (S)-Hydroxyoctanoyl-CoA <=> H+ + NADH + 3-Oxooctanoyl-CoA | cytosol | 1.1.1.35 | NC_022997_1_2403866_2401920 | -
(S)-Hydroxyoctanoyl-CoA hydro-lyase | (S)-Hydroxyoctanoyl-CoA <=> H2O + (2E)-Octenoyl-CoA | cytosol | 4.2.1.17 | NC_022997_1_2403845_2401908 | -
(S)-Hydroxyhexanoyl-CoA:NAD+ oxidoreductase | NAD + (S)-Hydroxyhexanoyl-CoA <=> H+ + NADH + 3-Oxohexanoyl-CoA | cytosol | 1.1.1.35 | NC_022997_1_2403866_2401920 | -
(S)-Hydroxyhexanoyl-CoA hydro-lyase | (S)-Hydroxyhexanoyl-CoA <=> H2O + (2E)-Hexenoyl-CoA | cytosol | 4.2.1.17 | NC_022997_1_2403845_2401908 | -
3alpha,7alpha,24-trihydroxy-5beta-cholestanoyl-CoA:NAD+ oxidoreductase | NAD + 3alpha,7alpha,24-Trihydroxy-5beta-cholestanoyl-CoA <=> H+ + NADH + 3alpha,7alpha-Dihydroxy-5beta-24-oxocholestanoyl-CoA | cytosol | 1.1.1.35 | NC_022997_1_2403866_2401920 | -
3alpha,7alpha,12alpha,24-tetrahydroxy-5beta-cholestanoyl-CoA:NAD+ oxidoreductase | NAD + 3alpha,7alpha,12alpha,24-Tetrahydroxy-5beta-cholestanoyl-CoA <=> H+ + NADH + 3alpha,7alpha,12alpha-Trihydroxy-5beta-24-oxocholestanoyl-CoA | cytosol | 1.1.1.35 | NC_022997_1_2403866_2401920 | -
3alpha,7alpha,12alpha,24-tetrahydroxy-5beta-cholestanoyl-CoA:NAD+ oxidoreductase | NAD + (24R,25R)-3alpha,7alpha,12alpha,24-Tetrahydroxy-5beta-cholestan-26- oyl-CoA <=> H+ + NADH + 3alpha,7alpha,12alpha-Trihydroxy-5beta-24-oxocholestanoyl-CoA | cytosol | 1.1.1.35 | NC_022997_1_2403866_2401920 | -
(3S)-3-Hydroxyacyl-CoA:NAD+ oxidoreductase | NAD + (Hydroxymethylphenyl)succinyl-CoA <=> H+ + NADH + Benzoylsuccinyl-CoA | cytosol | 1.1.1.35 | NC_022997_1_2403866_2401920 | -
cis-2-Methyl-5-isopropylhexa-2,5-dienoyl-CoA hydro-lyase | H2O + cis-2-Methyl-5-isopropylhexa-2,5-dienoyl-CoA <=> 3-Hydroxy-2,6-dimethyl-5-methylene-heptanoyl-CoA | cytosol | 4.2.1.17 | NC_022997_1_2403845_2401908 | -
trans-2-Methyl-5-isopropylhexa-2,5-dienoyl-CoA hydro-lyase | H2O + trans-2-Methyl-5-isopropylhexa-2,5-dienoyl-CoA <=> 3-Hydroxy-2,6-dimethyl-5-methylene-heptanoyl-CoA | cytosol | 4.2.1.17 | NC_022997_1_2403845_2401908 | -
(S)-3-hydroxyacyl-CoA:NAD+ oxidoreductase | H+ + NADH + 3-Oxoadipyl-CoA => NAD + (3S)-3-Hydroxyadipyl-CoA | cytosol | 1.1.1.35 | NC_022997_1_2403866_2401920 | -
(3S)-3-hydroxyacyl-CoA hydro-lyase | H2O + 5-Carboxy-2-pentenoyl-CoA <=> H+ + (3S)-3-Hydroxyadipyl-CoA | cytosol | 4.2.1.17 | NC_022997_1_2403845_2401908 | -
(3S)-3-Hydroxyacyl-CoA:NAD+ oxidoreductase | NAD + (S)-3-Hydroxyacyl-CoA <=> H+ + NADH + 3-Oxoacyl-CoA | cytosol | 1.1.1.35 | NC_022997_1_2403866_2401920 | -
(3S)-3-Hydroxyacyl-CoA hydro-lyase | (S)-3-Hydroxyacyl-CoA <=> H2O + trans-2-Enoyl-CoA | cytosol | 4.2.1.17 | NC_022997_1_2403845_2401908 | -
(3R)-3-Hydroxyacyl-CoA hydro-lyase | (R)-3-Hydroxyacyl-CoA <=> H2O + cis-2,3-Dehydroacyl-CoA | cytosol | 4.2.1.17 | NC_022997_1_2403845_2401908 | -
(S)-3-Hydroxytetradecanoyl-CoA:NAD+ oxidoreductase | H+ + NADH + 3-Oxotetradecanoyl-CoA => NAD + (S)-3-Hydroxytetradecanoyl-CoA | cytosol | 1.1.1.35 | NC_022997_1_2403866_2401920 | -
(S)-3-Hydroxytetradecanoyl-CoA hydro-lyase | (S)-3-Hydroxytetradecanoyl-CoA <=> H2O + (2E)-Tetradecenoyl-CoA | cytosol | 4.2.1.17 | NC_022997_1_2403845_2401908 | -
rxn07679 | 3-Hydroxy-OPC8-CoA <=> H2O + trans-2-Enoyl-OPC8-CoA | cytosol | 4.2.1.17 | NC_022997_1_2403845_2401908 | -
rxn07680 | NAD + 3-Hydroxy-OPC8-CoA <=> H+ + NADH + 3-Oxo-OPC8-CoA | cytosol | 1.1.1.35 | NC_022997_1_2403866_2401920 | -
rxn07683 | 3-Hydroxy-OPC6-CoA <=> H2O + trans-2-Enoyl-OPC6-CoA | cytosol | 4.2.1.17 | NC_022997_1_2403845_2401908 | -
rxn07684 | NAD + 3-Hydroxy-OPC6-CoA <=> H+ + NADH + 3-Oxo-OPC6-CoA | cytosol | 1.1.1.35 | NC_022997_1_2403866_2401920 | -
rxn07687 | 3-Hydroxy-OPC4-CoA <=> H2O + trans-2-Enoyl-OPC4-CoA | cytosol | 4.2.1.17 | NC_022997_1_2403845_2401908 | -
rxn07688 | NAD + 3-Hydroxy-OPC4-CoA <=> H+ + NADH + 3-Oxo-OPC4-CoA | cytosol | 1.1.1.35 | NC_022997_1_2403866_2401920 | -
3-hydroxy-5-methylhex-4-enoyl-CoA hydro-lyase | H2O + (2E)-5-Methylhexa-2,4-dienoyl-CoA <=> 3-Hydroxy-5-methylhex-4-enoyl-CoA | cytosol | 4.2.1.17 | NC_022997_1_2403845_2401908 | -
3-hydroxy-5-methylhex-4-enoyl-CoA:NAD+ oxidoreductase | NAD + 3-Hydroxy-5-methylhex-4-enoyl-CoA <=> H+ + NADH + 5-Methyl-3-oxo-4-hexenoyl-CoA | cytosol | 1.1.1.35 | NC_022997_1_2403866_2401920 | -
3-hydroxyacyl-CoA dehydratase (3-hydroxyoctadecanoyl-CoA) | (S)-3-Hydroxyoctadecanoyl-CoA <=> H2O + (2E)-Octadecenoyl-CoA | cytosol | 4.2.1.17 | NC_022997_1_2403845_2401908 | -
3-hydroxyacyl-CoA dehydrogenase (3-oxooctadecanoyl-CoA) | NAD + (S)-3-Hydroxyoctadecanoyl-CoA => H+ + NADH + 3-Oxostearoyl-CoA | cytosol | 1.1.1.35 | NC_022997_1_2403866_2401920 | -
Enoyl-CoA hydratase | H+ + H2O + Methacrylyl-CoA <=> 3-Hydroxyisobutyryl-CoA | cytosol | 4.2.1.17 | NC_022997_1_2403845_2401908 | -
3-Hydroxy-2-methylpropanoate:NAD+ oxidoreductase | NAD + (2R)-3-hydroxy-2-methylpropanoate <=> H+ + NADH + (2S)-2-methyl-3-oxopropanoate | cytosol | 1.1.1.35 | NC_022997_1_2403866_2401920 | -

Subsystem: phenylacetate degradation I (aerobic)